carveme_com (YunliEricHsieh/IMIC): Reactions with no subsystem (part 29 of 64)
Organism: an organism or community that the file does not name
20797 reactions and 10497 genes.

reaction | equation | compartment | EC | gene rule | PMID
MNXR190501_c2 | MNXM1104266 + MNXM1093479 → MNXM727276 + MNXM1104685 | cytosol_2 | - | HLX44_RS06400 | -
MNXR188203_c2 | MNXM1 + MNXM10 + MNXM1104685 → MNXM8 + MNXM1104681 | cytosol_2 | - | HLX44_RS06395 | -
MNXR153436_c2 | MNXM1104681 → H2O + MNXM1104631 | cytosol_2 | - | HLX44_RS14625 or HLX44_RS14975 | -
MNXR152816_c2_r | MNXM1 + MNXM10 + MNXM1104631 → MNXM8 + MNXM730252 | cytosol_2 | - | HLX44_RS13920 or HLX44_RS13925 | -
MNXR152738_c2 | MNXM1104266 + MNXM730252 → MNXM727276 + MNXM1104695 | cytosol_2 | - | HLX44_RS06400 | -
MNXR188205_c2 | MNXM1 + MNXM10 + MNXM1104695 → MNXM8 + MNXM1104711 | cytosol_2 | - | HLX44_RS06395 | -
MNXR153439_c2 | MNXM1104711 → H2O + MNXM1104661 | cytosol_2 | - | HLX44_RS12195 or HLX44_RS14625 or HLX44_RS14975 | -
MNXR153439_c2_r | H2O + MNXM1104661 → MNXM1104711 | cytosol_2 | - | HLX44_RS12195 or HLX44_RS14625 or HLX44_RS14975 | -
MNXR153437_c2 | MNXM1104711 → H2O + MNXM739105 | cytosol_2 | - | HLX44_RS12195 or HLX44_RS14625 or HLX44_RS14975 | -
MNXR95314_c2_r | MNXM1 + MNXM10 + MNXM739105 → MNXM8 + MNXM164739 | cytosol_2 | - | HLX44_RS13920 or HLX44_RS13925 | -
MNXR95202_c2 | MNXM1104266 + MNXM164739 → MNXM727276 + MNXM1103776 | cytosol_2 | - | HLX44_RS17875 | -
MNXR188207_c2 | MNXM1 + MNXM10 + MNXM1103776 → MNXM8 + MNXM1104726 | cytosol_2 | - | HLX44_RS06395 or HLX44_RS08335 | -
MNXR105373_c2 | MNXM1104726 → H2O + MNXM1104173 | cytosol_2 | - | HLX44_RS12195 | -
MNXR152821_c2_r | MNXM1 + MNXM10 + MNXM1104173 → MNXM8 + MNXM1104283 | cytosol_2 | - | HLX44_RS15625 | -
MNXR190505_c2 | MNXM1104266 + MNXM1104283 → MNXM727276 + MNXM1104713 | cytosol_2 | - | none (spontaneous) | -
MNXR192518_c2 | MNXM1 + MNXM10 + MNXM1104713 → MNXM8 + MNXM1106166 | cytosol_2 | - | HLX44_RS06395 | -
MNXR192055_c2 | MNXM1106166 → H2O + MNXM1104633 | cytosol_2 | - | HLX44_RS12195 or HLX44_RS14625 or HLX44_RS14975 | -
MNXR152824_c2_r | MNXM1 + MNXM10 + MNXM1104633 → MNXM8 + MNXM1106160 | cytosol_2 | - | HLX44_RS03845 | -
MNXR152824_c2 | MNXM8 + MNXM1106160 → MNXM1 + MNXM10 + MNXM1104633 | cytosol_2 | - | HLX44_RS08405 | -
MNXR94785_c2 | MNXM1 + MNXM10 + MNXM114283 → MNXM341 + MNXM8 | cytosol_2 | - | HLX44_RS09280 | -
MNXR136831_c2 | MNXM8 + MNXM107505 → MNXM1 + MNXM10 + MNXM577 | cytosol_2 | - | HLX44_RS14060 | -
MNXR94787_c2 | MNXM1 + MNXM10 + MNXM114283 → MNXM8 + MNXM1565 | cytosol_2 | - | - | -
MNXR100801_c2_r | MNXM8 + MNXM1565 → MNXM1 + MNXM10 + MNXM963 | cytosol_2 | - | HLX44_RS10875 or HLX44_RS15125 | -
MNXR154175_c2 | MNXM10 + MNXM473 → MNXM8 + MNXM1093929 | cytosol_2 | - | HLX44_RS10885 or HLX44_RS11395 or HLX44_RS16945 | -
MNXR154175_c2_r | MNXM8 + MNXM1093929 → MNXM10 + MNXM473 | cytosol_2 | - | HLX44_RS06400 | -
MNXR95709_c2 | MNXM1 + MNXM10 + MNXM435 → MNXM8 + MNXM89612 | cytosol_2 | - | HLX44_RS15390 | -
MNXR100326_c2 | MNXM8 + MNXM89612 → MNXM1 + MNXM10 + MNXM460 | cytosol_2 | - | HLX44_RS21190 | -
MNXR95725_c2 | MNXM1 + MNXM10 + MNXM75 → MNXM8 + MNXM1108092 | cytosol_2 | - | HLX44_RS00445 or HLX44_RS16870 | -
MNXR95726_c2 | MNXM5 + MNXM1108092 → MNXM1 + MNXM738702 + MNXM75 | cytosol_2 | - | HLX44_RS14085 | -
MNXR94786_c2 | MNXM1 + MNXM738702 + MNXM114283 → MNXM5 + MNXM341 | cytosol_2 | - | HLX44_RS09280 | -
MNXR95421_c2 | MNXM5 + MNXM664 → MNXM1 + MNXM738702 + MNXM1467 | cytosol_2 | - | HLX44_RS08830 and HLX44_RS08825 and HLX44_RS08820 and HLX44_RS08815 | -
MNXR195416_c2 | MNXM1 + MNXM10 + MNXM1467 → MNXM8 + MNXM1137654 | cytosol_2 | - | HLX44_RS01375 | -
MNXR195383_c2_r | MNXM1137654 → MNXM664 | cytosol_2 | - | - | -
MNXR95419_c2 | MNXM8 + MNXM664 → MNXM1 + MNXM10 + MNXM1467 | cytosol_2 | - | HLX44_RS02220 or (HLX44_RS08830 and HLX44_RS08825 and HLX44_RS08820 and HLX44_RS08815) | -
MNXR95790_c2 | MNXM1 + MNXM10 + MNXM1744 → MNXM90191 + MNXM8 | cytosol_2 | - | - | -
MNXR95191_c2 | H2O + MNXM8 + MNXM422 → 2 MNXM1 + MNXM10 + MNXM192 | cytosol_2 | - | HLX44_RS00690 or HLX44_RS00695 | -
MNXR192398_c2 | MNXM1 + MNXM10 + MNXM1106 → MNXM8 + MNXM1107675 | cytosol_2 | - | HLX44_RS07960 or HLX44_RS15495 | -
MNXR152875_c2_r | MNXM877 + MNXM1107675 → H2O + MNXM1103715 | cytosol_2 | - | HLX44_RS13575 | -
MNXR152875_c2 | H2O + MNXM1103715 → MNXM877 + MNXM1107675 | cytosol_2 | - | - | -
MNXR192398_c2_r | MNXM8 + MNXM1107675 → MNXM1 + MNXM10 + MNXM1106 | cytosol_2 | - | HLX44_RS14835 | -
MNXR95728_c2 | MNXM1 + MNXM10 + MNXM1017 → MNXM8 + MNXM3230 | cytosol_2 | - | HLX44_RS10715 | -
MNXR95728_c2_r | MNXM8 + MNXM3230 → MNXM1 + MNXM10 + MNXM1017 | cytosol_2 | - | HLX44_RS16870 | -
MNXR95755_c2 | H2O + MNXM8 + MNXM1017 → 2 MNXM1 + MNXM10 + MNXM458 | cytosol_2 | - | HLX44_RS00445 or HLX44_RS16870 | -
MNXR97490_c2 | MNXM1 + MNXM936 + MNXM10 → MNXM8 + MNXM963 | cytosol_2 | - | HLX44_RS02710 | -
MNXR190509_c2 | MNXM727276 + MNXM8 + MNXM75 → MNXM1 + MNXM1104266 + MNXM10 | cytosol_2 | - | HLX44_RS14610 or HLX44_RS18790 or (HLX44_RS01115 and HLX44_RS08275 and HLX44_RS08280 and HLX44_RS18975 and HLX44_RS18980) | -
MNXR97524_c2 | MNXM1 + MNXM10 + MNXM606 → H2O + MNXM8 + MNXM132 | cytosol_2 | - | HLX44_RS01415 or HLX44_RS19565 | -
MNXR97512_c2 | MNXM83 + MNXM132 → MNXM11 + MNXM100 | cytosol_2 | - | HLX44_RS01345 or HLX44_RS12935 | -
MNXR191085_c2 | MNXM83 + MNXM100 → MNXM11 + MNXM1103344 | cytosol_2 | - | HLX44_RS00840 | -
MNXR190892_c2 | MNXM1103344 + 7 MNXM83 → 7 MNXM11 + MNXM91129 | cytosol_2 | - | HLX44_RS06790 or HLX44_RS11380 or HLX44_RS19590 | -
MNXR188600_c2 | MNXM11 + MNXM1103557 → MNXM1104453 + MNXM235 | cytosol_2 | - | HLX44_RS16060 | -
MNXR190607_c2 | MNXM168 + MNXM1104453 → MNXM11 + MNXM728294 | cytosol_2 | - | HLX44_RS15495 | -
MNXR145285_c2 | H2O + MNXM11 → 2 MNXM9 + MNXM1 | cytosol_2 | - | - | -
MNXR94788_c2 | MNXM1 + MNXM738702 + MNXM114283 → MNXM5 + MNXM1565 | cytosol_2 | - | HLX44_RS14080 | -
MNXR95530_c2 | MNXM5 + MNXM9 + MNXM1062 → MNXM1 + MNXM738702 + MNXM1384 | cytosol_2 | - | - | -
MNXR95530_c2_r | MNXM1 + MNXM738702 + MNXM1384 → MNXM5 + MNXM9 + MNXM1062 | cytosol_2 | - | HLX44_RS13615 | -
MNXR95388_c2_r | MNXM741173 + MNXM1062 → MNXM20 + MNXM817 | cytosol_2 | - | HLX44_RS02305 | -
MNXR151575_c2 | MNXM1 + MNXM20 + MNXM799 → MNXM13 + MNXM23 + MNXM727527 | cytosol_2 | - | - | -
MNXR108735_c2 | MNXM13 + MNXM1105983 → MNXM1 + MNXM737371 | cytosol_2 | - | HLX44_RS08695 or HLX44_RS16750 | -
MNXR190444_c2 | MNXM1 + MNXM1103447 → MNXM13 + MNXM2604 | cytosol_2 | - | HLX44_RS20545 | -
MNXR153145_c2 | MNXM3 + MNXM13 + MNXM729302 → MNXM40333 + 2 MNXM1 + MNXM138 | cytosol_2 | - | HLX44_RS02510 or HLX44_RS06045 | -
MNXR192558_c2 | MNXM1108206 + MNXM138 → MNXM9 + MNXM1 + MNXM465 | cytosol_2 | - | HLX44_RS06985 or HLX44_RS10010 | -
MNXR151144_c2 | MNXM1 + MNXM726915 → MNXM13 + MNXM829 | cytosol_2 | - | - | -
MNXR97180_c2 | MNXM3 + MNXM13 + MNXM1140 → MNXM40333 + MNXM9 + 3 MNXM1 + MNXM1020 | cytosol_2 | - | HLX44_RS12695 | -
MNXR138148_c2 | MNXM1020 + 2 MNXM1107418 → MNXM304 + MNXM124865 | cytosol_2 | - | HLX44_RS11790 | -
MNXR97007_c2 | MNXM418 + MNXM124865 → MNXM1 + MNXM26 + MNXM738068 | cytosol_2 | - | HLX44_RS10335 | -
MNXR195430_c2 | MNXM1 + MNXM738702 + MNXM164 + MNXM735438 → MNXM5 + H2O + MNXM1137688 | cytosol_2 | - | HLX44_RS16245 | -
MNXR195373_c2 | MNXM735438 + MNXM1137688 → 2 MNXM1 + MNXM1134 | cytosol_2 | - | HLX44_RS02370 or HLX44_RS02840 or HLX44_RS09265 or HLX44_RS14035 | -
MNXR145736_c2 | MNXM1 + MNXM1134 → MNXM726915 | cytosol_2 | - | HLX44_RS05565 or HLX44_RS11650 | -
MNXR151587_c2 | MNXM1 + MNXM23 + MNXM159 → MNXM13 + MNXM726902 | cytosol_2 | - | HLX44_RS09965 | -
MNXR100482_c2 | H2O + MNXM13 → MNXM1 + MNXM60 | cytosol_2 | - | HLX44_RS17065 | -
MNXR95270_c2 | MNXM1 + MNXM1103847 → MNXM13 + MNXM664 | cytosol_2 | - | HLX44_RS17760 | -
MNXR151575_c2_r | MNXM13 + MNXM23 + MNXM727527 → MNXM1 + MNXM20 + MNXM799 | cytosol_2 | - | HLX44_RS20545 | -
MNXR146819_c2 | MNXM1 + 2 MNXM23 → MNXM13 + MNXM1103847 | cytosol_2 | - | HLX44_RS09320 or HLX44_RS10640 | -
MNXR173045_c2_r | MNXM1 + MNXM738702 + MNXM1103847 → MNXM5 + MNXM734 | cytosol_2 | - | HLX44_RS18515 | -
MNXR95750_c2 | MNXM5 + H2O + MNXM75 → 2 MNXM1 + MNXM738702 + MNXM26 | cytosol_2 | - | HLX44_RS00445 or HLX44_RS16870 | -
MNXR95395_c2 | MNXM9 + MNXM1 + MNXM726234 → MNXM740692 + MNXM147470 | cytosol_2 | - | HLX44_RS07785 | -
MNXR95876_c2 | H2O + MNXM147470 → MNXM9 + 2 MNXM1 + MNXM402 | cytosol_2 | - | - | -
MNXR95397_c2 | MNXM9 + MNXM1 + MNXM162426 → MNXM740692 + MNXM147614 | cytosol_2 | - | HLX44_RS08470 or HLX44_RS14635 | -
MNXR95878_c2 | H2O + MNXM147614 → MNXM9 + 2 MNXM1 + MNXM1107981 | cytosol_2 | - | HLX44_RS20040 | -
MNXR94759_c2 | MNXM3 + MNXM3447 + MNXM1107981 → MNXM11 + MNXM728294 + MNXM3693 | cytosol_2 | - | - | -
MNXR154173_c2_r | MNXM11 + MNXM1092494 → MNXM3 + MNXM26 | cytosol_2 | - | HLX44_RS13935 | -
MNXR154173_c2 | MNXM3 + MNXM26 → MNXM11 + MNXM1092494 | cytosol_2 | - | HLX44_RS13390 | -
MNXR154172_c2 | MNXM727276 + MNXM1092494 → MNXM1104266 + MNXM728294 | cytosol_2 | - | - | -
MNXR190494_c2 | 2 MNXM1104266 → MNXM727276 + MNXM1103802 | cytosol_2 | - | HLX44_RS06400 | -
MNXR145223_c2 | MNXM1104266 + H2O + MNXM1103802 → MNXM727276 + MNXM1 + MNXM1104235 | cytosol_2 | - | HLX44_RS03595 or HLX44_RS14175 | -
MNXR145225_c2 | MNXM1104235 → MNXM1104266 + MNXM729595 | cytosol_2 | - | (HLX44_RS11415 and HLX44_RS11420) or (HLX44_RS11420 and HLX44_RS21960) or (HLX44_RS11410 and HLX44_RS11415 and HLX44_RS11420) or (HLX44_RS11410 and HLX44_RS11420 and HLX44_RS21960) | -
MNXR190515_c2 | MNXM1104266 + MNXM3 + MNXM60 → MNXM40333 + MNXM9 + MNXM1 + MNXM1106093 | cytosol_2 | - | - | -
MNXR191049_c2 | 3 MNXM1 + 2 MNXM738702 + MNXM1106093 + MNXM1043 → 2 MNXM5 + MNXM727276 + H2O + MNXM402 + MNXM13 | cytosol_2 | - | HLX44_RS13895 or HLX44_RS19510 | -
MNXR95854_c2_r | MNXM727276 + MNXM13 + MNXM726864 → MNXM1 + MNXM1105732 + MNXM727687 | cytosol_2 | - | HLX44_RS02310 | -
MNXR154530_c2 | H2O + MNXM8 + MNXM1105732 → MNXM1 + MNXM10 + MNXM23 + MNXM729302 | cytosol_2 | - | - | -
MNXR153584_c2 | MNXM1 + MNXM10 + MNXM270 → MNXM8 + MNXM727501 | cytosol_2 | - | HLX44_RS05555 | -
MNXR99541_c2 | 2 MNXM146250 + MNXM727501 → 4 MNXM1 + MNXM270 + 2 MNXM145882 + 2 MNXM726711 | cytosol_2 | - | HLX44_RS04740 | -
MNXR97376_c2 | H2O + MNXM145882 → MNXM1 + MNXM729151 + MNXM147716 | cytosol_2 | - | HLX44_RS07340 | -
MNXR97375_c2 | H2O + MNXM147716 → MNXM1 + 2 MNXM729151 | cytosol_2 | - | HLX44_RS01140 | -
MNXR95399_c2 | MNXM9 + MNXM1 + MNXM89949 → MNXM740692 + MNXM147482 | cytosol_2 | - | HLX44_RS08470 or HLX44_RS14635 | -
MNXR95880_c2 | H2O + MNXM147482 → MNXM9 + 2 MNXM1 + MNXM1107900 | cytosol_2 | - | HLX44_RS01570 | -
MNXR94761_c2 | MNXM3 + MNXM3448 + MNXM1107900 → MNXM11 + MNXM728294 + MNXM739592 | cytosol_2 | - | - | -
MNXR95861_c2_r | MNXM11 + MNXM148475 → MNXM3 + MNXM1094052 | cytosol_2 | - | HLX44_RS20040 | -
MNXR190517_c2 | MNXM727276 + MNXM3 + MNXM1094052 → MNXM40333 + MNXM9 + MNXM1106156 | cytosol_2 | - | HLX44_RS09320 or (HLX44_RS01010 and HLX44_RS09320) or (HLX44_RS02470 and HLX44_RS02475 and HLX44_RS18100) | -
MNXR189719_c2 | H2O + MNXM1106156 + MNXM46 → MNXM727276 + MNXM1 + MNXM741276 | cytosol_2 | - | HLX44_RS04370 | -
MNXR152871_c2 | MNXM1 + H2O + MNXM168 → MNXM729302 + MNXM732487 | cytosol_2 | - | HLX44_RS03660 or HLX44_RS05005 or HLX44_RS06265 | -
MNXR190281_c2 | MNXM3 + MNXM729302 + MNXM1101474 → MNXM40333 + MNXM9 + 2 MNXM1 + MNXM1103718 | cytosol_2 | - | HLX44_RS13505 | -
MNXR190876_c2 | MNXM1 + MNXM90509 + MNXM1103718 → MNXM11 + MNXM4507 | cytosol_2 | - | - | -
MNXR144933_c2_r | MNXM11 + MNXM1104754 → MNXM1 + MNXM1101474 + MNXM1106067 | cytosol_2 | - | HLX44_RS09320 | -
MNXR190850_c2 | MNXM3 + H2O + MNXM37 + MNXM1101474 → MNXM40333 + MNXM9 + 2 MNXM1 + MNXM741173 + MNXM1103718 | cytosol_2 | - | HLX44_RS04370 or HLX44_RS08700 or HLX44_RS13245 | -
MNXR153302_c2 | MNXM1 + MNXM1103718 + MNXM737414 → MNXM11 + MNXM736328 | cytosol_2 | - | HLX44_RS08310 | -
MNXR188491_c2_r | MNXM11 + MNXM1108016 → MNXM1 + MNXM1104453 + MNXM274 | cytosol_2 | - | HLX44_RS01260 | -
MNXR190678_c2 | MNXM1104453 + MNXM188 → MNXM11 + MNXM1489 | cytosol_2 | - | HLX44_RS09840 | -
MNXR188513_c2_r | MNXM11 + MNXM1103300 → MNXM1 + MNXM3 + MNXM1108016 | cytosol_2 | - | none (spontaneous) | -
MNXR188513_c2 | MNXM1 + MNXM3 + MNXM1108016 → MNXM11 + MNXM1103300 | cytosol_2 | - | HLX44_RS11075 | -
MNXR188487_c2 | MNXM3 + MNXM729302 + MNXM1103300 → MNXM1 + MNXM11 + MNXM728294 + MNXM8 | cytosol_2 | - | HLX44_RS08640 | -
MNXR146407_c2_r | MNXM11 + MNXM726941 → MNXM1 + MNXM3 + MNXM737787 | cytosol_2 | - | HLX44_RS17445 | -
MNXR190583_c2 | MNXM1 + MNXM1102072 → MNXM13 + MNXM1103325 | cytosol_2 | - | HLX44_RS21165 | -
MNXR190686_c2 | MNXM1103325 + MNXM118 → MNXM1 + MNXM1101977 + MNXM124 | cytosol_2 | - | HLX44_RS21450 | -
MNXR191995_c2 | H2O + MNXM1101977 → MNXM168 + MNXM729972 | cytosol_2 | - | HLX44_RS18960 | -
MNXR133777_c2_r | MNXM168 + MNXM1103205 → MNXM9 + MNXM1105760 | cytosol_2 | - | HLX44_RS00620 or HLX44_RS01675 | -
MNXR190585_c2 | MNXM3 + MNXM1105760 → MNXM40333 + MNXM1 + MNXM728294 | cytosol_2 | - | - | -
MNXR95711_c2 | MNXM1 + MNXM738702 + MNXM435 → MNXM5 + MNXM89612 | cytosol_2 | - | HLX44_RS09875 | -
MNXR95754_c2 | MNXM5 + H2O + MNXM821 → 2 MNXM1 + MNXM738702 + MNXM1094052 | cytosol_2 | - | HLX44_RS00445 or HLX44_RS16870 | -
MNXR190519_c2 | MNXM727276 + MNXM3 + MNXM1094052 → MNXM11 + MNXM728294 + MNXM1106156 | cytosol_2 | - | HLX44_RS15430 or HLX44_RS16625 | -
MNXR188686_c2 | MNXM3 + MNXM60 + MNXM1106156 → MNXM40333 + MNXM9 + MNXM1 + MNXM1107904 | cytosol_2 | - | HLX44_RS01680 | -
MNXR191992_c2 | MNXM1 + MNXM1107904 → MNXM13 + MNXM1106156 | cytosol_2 | - | HLX44_RS19465 | -
MNXR188623_c2 | MNXM9 + MNXM1106156 → MNXM727276 + MNXM1499 | cytosol_2 | - | HLX44_RS07865 | -
MNXR95897_c2 | MNXM40333 + MNXM1499 → MNXM3 + MNXM1094052 | cytosol_2 | - | HLX44_RS15220 | -
MNXR95861_c2 | MNXM3 + MNXM1094052 → MNXM11 + MNXM148475 | cytosol_2 | - | - | -
MNXR102319_c2 | MNXM727276 + MNXM148475 → MNXM728294 + MNXM1106156 | cytosol_2 | - | - | -
MNXR105195_c2 | MNXM1104266 + MNXM1106156 → MNXM727276 + MNXM147794 | cytosol_2 | - | HLX44_RS12195 | -
MNXR100745_c2 | MNXM1 + MNXM10 + MNXM147794 → MNXM8 + MNXM147789 | cytosol_2 | - | HLX44_RS00690 or HLX44_RS00695 | -
MNXR105198_c2 | MNXM147789 → H2O + MNXM732308 | cytosol_2 | - | HLX44_RS03975 or HLX44_RS19535 | -
MNXR105196_c2_r | MNXM1105762 + MNXM732308 → MNXM1105936 + MNXM733470 | cytosol_2 | - | HLX44_RS16870 | -
MNXR192394_c2 | MNXM1105936 + MNXM1104300 → MNXM1105762 + MNXM1104270 | cytosol_2 | - | HLX44_RS05415 or HLX44_RS06405 or HLX44_RS14600 | -
MNXR192124_c2_r | H2O + MNXM1104270 → MNXM1105912 | cytosol_2 | - | HLX44_RS12195 or HLX44_RS14625 or HLX44_RS14975 | -
MNXR192124_c2 | MNXM1105912 → H2O + MNXM1104270 | cytosol_2 | - | HLX44_RS14625 or HLX44_RS14975 | -
MNXR147975_c2_r | H2O + MNXM1104270 → MNXM726352 | cytosol_2 | - | HLX44_RS14625 or HLX44_RS14975 | -
MNXR145158_c2_r | MNXM8 + MNXM726352 → MNXM1 + MNXM10 + MNXM1103802 | cytosol_2 | - | HLX44_RS06395 | -
MNXR192657_c2 | MNXM1 + MNXM10 + MNXM1105927 → MNXM8 + MNXM1107623 | cytosol_2 | - | HLX44_RS14225 | -
MNXR192438_c2 | MNXM3 + MNXM1107623 → H2O + MNXM1105927 + MNXM286 | cytosol_2 | - | HLX44_RS14635 | -
MNXR192636_c2 | H2O + MNXM1105927 → MNXM9 + MNXM270 | cytosol_2 | - | HLX44_RS07785 | -
MNXR192609_c2 | MNXM3 + MNXM270 → MNXM40333 + MNXM1 + MNXM1105927 | cytosol_2 | - | HLX44_RS21700 or (HLX44_RS01555 and HLX44_RS01565) | -
MNXR192638_c2 | MNXM1 + MNXM3 + MNXM1105927 → MNXM11 + MNXM1105936 | cytosol_2 | - | HLX44_RS11870 or HLX44_RS14290 | -
MNXR153198_c2 | MNXM1105936 + MNXM90 → MNXM1105762 + MNXM457 | cytosol_2 | - | - | -
MNXR95018_c2 | MNXM735438 + MNXM1105762 + MNXM735208 → H2O + MNXM1105936 + MNXM645 | cytosol_2 | - | - | -
MNXR155466_c2 | H2O + MNXM1105936 + MNXM1148 → MNXM1714 + MNXM1105762 + MNXM729302 | cytosol_2 | - | HLX44_RS03970 | -
MNXR157283_c2 | MNXM1105762 + MNXM12236 → MNXM1105936 + MNXM12233 | cytosol_2 | - | none (spontaneous) | -
MNXR153511_c2 | 9 MNXM727276 + MNXM3 + 8 H2O + MNXM236 + 8 MNXM8 + 8 MNXM1105936 → 8 MNXM1 + 9 MNXM1104266 + MNXM11 + MNXM728294 + 8 MNXM10 + 8 MNXM1105762 | cytosol_2 | - | HLX44_RS00565 or HLX44_RS02445 | -
MNXR99876_c2 | MNXM1 + MNXM10 + MNXM77 → MNXM8 + MNXM66 | cytosol_2 | - | - | -
MNXR99854_c2 | MNXM726234 + MNXM66 → MNXM740692 + MNXM1103432 | cytosol_2 | - | HLX44_RS07785 | -
MNXR95558_c2 | MNXM726234 + MNXM1103432 → MNXM740692 + MNXM90509 | cytosol_2 | - | - | -
MNXR95141_c2 | MNXM3 + MNXM1107981 + MNXM740692 → MNXM11 + MNXM728294 + MNXM162426 | cytosol_2 | - | HLX44_RS07785 | -
MNXR95560_c2 | MNXM162426 + MNXM91053 → MNXM740692 + MNXM90512 | cytosol_2 | - | HLX44_RS03860 | -
MNXR95143_c2 | MNXM3 + MNXM1107900 + MNXM740692 → MNXM11 + MNXM728294 + MNXM89949 | cytosol_2 | - | HLX44_RS07785 | -
MNXR190279_c2 | H2O + MNXM728294 → MNXM729302 + MNXM1101868 | cytosol_2 | - | HLX44_RS19035 | -
MNXR192666_c2 | MNXM1101868 + MNXM1103553 + MNXM1108206 → MNXM9 + 2 MNXM1 + MNXM1103622 + MNXM1103285 | cytosol_2 | - | HLX44_RS18080 | -
MNXR190718_c2 | MNXM3 + MNXM1103285 → MNXM40333 + MNXM1103553 | cytosol_2 | - | HLX44_RS01260 | -
MNXR190862_c2 | MNXM1104207 + MNXM1103553 → MNXM1 + MNXM1103285 + MNXM1103302 | cytosol_2 | - | HLX44_RS01350 | -
MNXR146320_c2 | MNXM741334 + MNXM1103285 → H2O + MNXM729076 + MNXM436 | cytosol_2 | - | HLX44_RS05430 or HLX44_RS15495 or HLX44_RS15630 or (HLX44_RS16155 and HLX44_RS16160 and HLX44_RS16165) | -
MNXR96118_c2 | MNXM3 + MNXM436 → MNXM40333 + MNXM344 | cytosol_2 | - | HLX44_RS01260 | -
MNXR101885_c2 | MNXM8 + MNXM344 → MNXM5 + MNXM1 + MNXM436 | cytosol_2 | - | HLX44_RS03645 | -
MNXR95768_c2 | 2 MNXM1 + 2 H2O + MNXM584 → MNXM13 + 2 MNXM729302 + MNXM733673 | cytosol_2 | - | HLX44_RS06620 | -
MNXR108106_c2_r | MNXM13 + MNXM479 → MNXM1 + MNXM153 | cytosol_2 | - | - | -
MNXR108106_c2 | MNXM1 + MNXM153 → MNXM13 + MNXM479 | cytosol_2 | - | - | -
MNXR191121_c2_r | MNXM738702 + MNXM20 + MNXM13 → MNXM5 + MNXM89661 | cytosol_2 | - | - | -
MNXR96039_c2 | MNXM5 + MNXM9 + MNXM361 → MNXM1 + MNXM738702 + MNXM1177 | cytosol_2 | - | HLX44_RS05190 and HLX44_RS05195 and HLX44_RS09320 | -
MNXR96039_c2_r | MNXM1 + MNXM738702 + MNXM1177 → MNXM5 + MNXM9 + MNXM361 | cytosol_2 | - | HLX44_RS05015 or HLX44_RS07345 or HLX44_RS15000 | -
MNXR125801_c2 | MNXM23 + MNXM361 → MNXM1 + 2 H2O + MNXM807 | cytosol_2 | - | HLX44_RS00800 or HLX44_RS07295 | -
MNXR154589_c2 | 2 MNXM1 + H2O + MNXM584 → MNXM13 + MNXM729302 + MNXM1094428 | cytosol_2 | - | HLX44_RS05220 or (HLX44_RS05220 and HLX44_RS05225) | -
MNXR163211_c2 | H2O + MNXM1094428 → MNXM729302 + MNXM733673 | cytosol_2 | - | HLX44_RS06615 | -
MNXR100024_c2 | MNXM3 + MNXM729302 + MNXM741173 → MNXM40333 + MNXM9 + MNXM1 + MNXM37 | cytosol_2 | - | HLX44_RS03215 | -
MNXR95786_c2 | 3 MNXM1 + H2O + MNXM1122 → 2 MNXM13 + 2 MNXM729302 | cytosol_2 | - | HLX44_RS20040 | -
MNXR100837_c2_r | MNXM13 + MNXM518 → MNXM1 + MNXM315 | cytosol_2 | - | HLX44_RS15160 and HLX44_RS15155 | -
MNXR95788_c2 | MNXM1 + MNXM738702 + MNXM310 → MNXM5 + MNXM1744 | cytosol_2 | - | HLX44_RS06185 | -
MNXR112092_c2 | MNXM5 + MNXM90 → MNXM1 + MNXM738702 + MNXM457 | cytosol_2 | - | HLX44_RS11280 or (HLX44_RS05800 and HLX44_RS05795 and HLX44_RS05790 and HLX44_RS11750) | -
MNXR190672_c2 | MNXM1 + MNXM1102072 + MNXM2178 → MNXM1102167 + MNXM223 | cytosol_2 | - | HLX44_RS11425 | -
MNXR152915_c2 | H2O + MNXM1102167 → MNXM168 + MNXM731817 | cytosol_2 | - | HLX44_RS11560 | -
MNXR146171_c2_r | MNXM168 + MNXM1108138 → MNXM9 + MNXM625 | cytosol_2 | - | HLX44_RS00620 or HLX44_RS01675 | -
MNXR97079_c2 | MNXM3 + MNXM625 → MNXM40333 + MNXM1 + MNXM432 | cytosol_2 | - | - | -
MNXR137141_c2 | MNXM1 + H2O + MNXM8868 → MNXM1105732 + MNXM738804 | cytosol_2 | - | HLX44_RS19035 | -
MNXR95693_c2 | MNXM1105732 → MNXM1105731 | cytosol_2 | - | HLX44_RS18550 | -
MNXR190644_c2 | MNXM3 + 2 MNXM1105731 → MNXM40333 + MNXM9 + MNXM1 + MNXM1104679 | cytosol_2 | - | HLX44_RS04955 | -
MNXR146695_c2 | MNXM3 + MNXM1104679 + MNXM1446 → MNXM40333 + MNXM9 + MNXM1 + MNXM732166 | cytosol_2 | - | - | -
MNXR95854_c2 | MNXM1 + MNXM1105732 + MNXM727687 → MNXM727276 + MNXM13 + MNXM726864 | cytosol_2 | - | HLX44_RS02310 | -
MNXR188585_c2_r | MNXM10 + MNXM13 + MNXM1104535 → MNXM727276 + MNXM8 + MNXM404 | cytosol_2 | - | HLX44_RS05080 | -
MNXR188585_c2 | MNXM727276 + MNXM8 + MNXM404 → MNXM10 + MNXM13 + MNXM1104535 | cytosol_2 | - | HLX44_RS08640 or (HLX44_RS18830 and HLX44_RS18835 and HLX44_RS18840 and HLX44_RS18845) | -
MNXR99898_c2 | MNXM1 + MNXM10 + MNXM1280 → MNXM9 + MNXM8 + MNXM1093051 | cytosol_2 | - | HLX44_RS02015 | -
MNXR153703_c2 | MNXM1093051 → MNXM1 + H2O + MNXM1105060 | cytosol_2 | - | HLX44_RS14595 | -
MNXR102301_c2 | 2 H2O + MNXM8 + MNXM1105060 → MNXM1 + MNXM10 + MNXM741173 | cytosol_2 | - | HLX44_RS10960 or HLX44_RS14480 or HLX44_RS20185 | -
MNXR100331_c2 | MNXM1 + MNXM10 + MNXM69 → MNXM8 + MNXM222 | cytosol_2 | - | HLX44_RS04500 or HLX44_RS05660 | -
MNXR100338_c2 | MNXM735438 + MNXM222 → MNXM732620 + MNXM69 | cytosol_2 | - | HLX44_RS04955 | -
MNXR100303_c2 | MNXM1 + 2 MNXM69 → MNXM13 + MNXM475 | cytosol_2 | - | HLX44_RS19445 | -
MNXR190634_c2_r | MNXM10 + MNXM13 + MNXM1104774 → MNXM727276 + MNXM8 + MNXM20 | cytosol_2 | - | - | -
MNXR95186_c2 | MNXM20 + MNXM192 → MNXM172 + MNXM741173 | cytosol_2 | - | HLX44_RS05715 | -
MNXR104541_c2 | MNXM5 + H2O + MNXM172 → 2 MNXM1 + MNXM738702 + MNXM25 | cytosol_2 | - | HLX44_RS09055 | -
MNXR95898_c2 | MNXM1 + MNXM738702 + MNXM1532 → MNXM5 + MNXM1178 | cytosol_2 | - | HLX44_RS02420 | -
MNXR96145_c2 | H2O + MNXM1178 → MNXM9 + MNXM737103 | cytosol_2 | - | HLX44_RS00620 or HLX44_RS01675 | -
MNXR192628_c2 | MNXM1102294 + MNXM737103 → MNXM9 + 2 H2O + MNXM1107754 | cytosol_2 | - | HLX44_RS09930 | -
MNXR192029_c2 | 2 MNXM1107754 → MNXM270 + MNXM737103 | cytosol_2 | - | HLX44_RS14840 | -
BIOMASS_Reaction_2 | 0.000447 MNXM5 + 0.000576 MNXM727276 + 54.1248 MNXM3 + 48.6015 H2O + 0.450531 MNXM1106761 + 0.221055 MNXM114 + 0.001831 MNXM8 + 0.000223 MNXM1105936 + 0.612638 MNXM29 + 0.26316 MNXM741173 + 0.000223 MNXM270 + 0.09158 MNXM738068 + 0.26316 MNXM37 + 0.000223 MNXM1102072 + 0.215096 MNXM1103553 + 0.241055 MNXM1108206 + 0.000223 MNXM1102376 + 0.000223 MNXM1103936 + 0.513689 MNXM1105732 + 0.0001 MNXM223 + 0.241055 MNXM1107821 + 0.153686 MNXM738804 + 0.094738 MNXM1107769 + 0.343161 MNXM1106164 + 0.215792 MNXM737787 + 0.253687 MNXM142 + 0.056843 MNXM741553 + 0.026166 MNXM286 + 0.295792 MNXM739527 + 0.005205 MNXM128 + 0.195193 MNXM95 + 0.004338 MNXM58 + 0.0001 MNXM90960 + 0.144104 MNXM1101474 + 0.133508 MNXM1103718 + 0.005205 MNXM735978 + 0.000709 MNXM731166 + 0.007808 MNXM726712 + 0.006715 MNXM726711 + 0.000223 MNXM1102150 + 0.185265 MNXM741664 + 0.137896 MNXM76 + 0.290529 MNXM728337 + 0.008675 MNXM653 + 0.000691 MNXM2255 + 0.1 MNXM739668 + 0.027017 MNXM344 + 0.027017 MNXM360 + 0.026166 MNXM394 + 0.000223 MNXM161 + 0.000223 MNXM256 + 0.423162 MNXM199 + 0.000341 MNXM729215 → 53.95 MNXM40333 + 53.9457 MNXM9 + 53.95 MNXM1 + 0.773903 MNXM11 + BIOMASS | cytosol_2 | - | - | -
MNXR153007_c2 | MNXM1 + MNXM738702 + MNXM734859 → MNXM5 + MNXM732880 | cytosol_2 | - | HLX44_RS09320 or (HLX44_RS02470 and HLX44_RS02475 and HLX44_RS11530) | -
MNXR106443_c2 | MNXM5 + H2O + MNXM770 → 2 MNXM1 + MNXM738702 + MNXM20 | cytosol_2 | - | HLX44_RS17195 | -
MNXR95940_c2 | MNXM1 + MNXM739527 → MNXM13 + MNXM328 | cytosol_2 | - | HLX44_RS04830 | -
MNXR95554_c2 | H2O + MNXM328 → MNXM118 + MNXM117 | cytosol_2 | - | - | -
MNXR105153_c2 | 2 MNXM1 + H2O + MNXM117 → MNXM13 + 2 MNXM729302 | cytosol_2 | - | - | -
MNXR144972_c2_r | MNXM1 + MNXM10 + MNXM20 + MNXM729302 → H2O + MNXM8 + MNXM741173 | cytosol_2 | - | HLX44_RS15045 or HLX44_RS17445 | -
MNXR190531_c2 | MNXM1104266 + MNXM741173 → MNXM727276 + MNXM1 + MNXM730 | cytosol_2 | - | HLX44_RS08360 | -
MNXR96077_c2 | MNXM1 + MNXM1108206 → MNXM13 + MNXM144 | cytosol_2 | - | HLX44_RS08005 | -
MNXR102345_c2 | MNXM3 + MNXM144 + MNXM593 → MNXM1 + MNXM11 + MNXM728294 + MNXM734864 | cytosol_2 | - | - | -
MNXR153048_c2 | 2 MNXM1 + MNXM1137656 + 2 MNXM490899 → H2O + MNXM739275 + MNXM729383 | cytosol_2 | - | none (spontaneous) | -
MNXR100098_c2 | MNXM1 + MNXM738702 + MNXM729383 → MNXM5 + 2 MNXM490899 | cytosol_2 | - | HLX44_RS02295 | -
MNXR100446_c2 | MNXM732620 + 2 MNXM490899 → 2 H2O + MNXM729383 | cytosol_2 | - | - | -
MNXR100136_c2 | H2O + MNXM490899 → MNXM741173 + MNXM683 | cytosol_2 | - | HLX44_RS12100 | -
MNXR95828_c2 | H2O + MNXM683 → MNXM29 + MNXM738068 | cytosol_2 | - | HLX44_RS06845 | -
MNXR157423_c2 | MNXM1 + MNXM29 + MNXM741175 + MNXM1108206 + MNXM737787 + MNXM1091759 + MNXM840 + MNXM1093409 → 6 H2O + MNXM1092967 | cytosol_2 | - | HLX44_RS13880 or HLX44_RS19430 | -
MNXR144960_c2 | MNXM1 + MNXM29 + MNXM741247 → MNXM13 + MNXM740461 | cytosol_2 | - | HLX44_RS13230 | -
MNXR144964_c2 | MNXM1103936 + MNXM740461 → MNXM729302 + MNXM1102150 + MNXM731214 | cytosol_2 | - | HLX44_RS08640 or HLX44_RS13240 | -
MNXR188445_c2 | H2O + MNXM732866 + MNXM1102150 → MNXM1103936 + MNXM959 | cytosol_2 | - | HLX44_RS14005 or HLX44_RS17245 or HLX44_RS17225 or HLX44_RS19790 | -
MNXR191099_c2 | MNXM3 + MNXM1103936 + MNXM39 → MNXM40333 + MNXM9 + MNXM1102376 | cytosol_2 | - | HLX44_RS16750 | -
MNXR190625_c2 | MNXM1103365 + MNXM1102376 → MNXM1103936 + MNXM1104518 | cytosol_2 | - | HLX44_RS03965 | -
MNXR157527_c2 | MNXM1103936 + MNXM1093006 → MNXM729302 + MNXM1102150 + MNXM1093007 | cytosol_2 | - | HLX44_RS06415 | -
MNXR157528_c2 | MNXM8 + MNXM1093007 → MNXM1 + MNXM10 + MNXM1093008 | cytosol_2 | - | - | -
MNXR157526_c2 | MNXM1 + MNXM29 + MNXM1093008 → MNXM13 + MNXM1093006 | cytosol_2 | - | HLX44_RS06415 and HLX44_RS13230 | -
MNXR157528_c2_r | MNXM1 + MNXM10 + MNXM1093008 → MNXM8 + MNXM1093007 | cytosol_2 | - | HLX44_RS21500 | -
MNXR152814_c2 | MNXM8 + MNXM1093479 → MNXM1 + MNXM10 + MNXM1106007 | cytosol_2 | - | HLX44_RS13920 or HLX44_RS13925 | -
MNXR100325_c2 | MNXM1 + MNXM10 + MNXM392 → MNXM8 + MNXM732052 | cytosol_2 | - | - | -
MNXR100328_c2 | MNXM3 + MNXM732052 → MNXM40333 + MNXM1 + MNXM727604 | cytosol_2 | - | HLX44_RS13240 and HLX44_RS13230 | -
MNXR153050_c2 | 2 MNXM1 + MNXM741334 + MNXM1137656 → H2O + MNXM729076 + MNXM739275 | cytosol_2 | - | HLX44_RS09385 | -
MNXR146526_c2 | MNXM1 + MNXM738702 + MNXM729076 → MNXM5 + MNXM741334 | cytosol_2 | - | HLX44_RS09320 or HLX44_RS19320 or (HLX44_RS02470 and HLX44_RS02475 and HLX44_RS16655) | -
MNXR97797_c2 | MNXM5 + MNXM694 → MNXM1 + MNXM738702 + MNXM2124 | cytosol_2 | - | HLX44_RS18430 | -
MNXR190722_c2 | MNXM1 + MNXM3 + H2O → MNXM729302 + MNXM1103428 | cytosol_2 | - | HLX44_RS21385 | -
MNXR159017_c2 | MNXM1103428 + MNXM731056 → MNXM1 + MNXM1103932 + MNXM1104559 | cytosol_2 | - | HLX44_RS15140 | -
MNXR146531_c2 | MNXM1103932 → MNXM77 + MNXM739945 | cytosol_2 | - | HLX44_RS08370 or HLX44_RS14990 or HLX44_RS17885 or HLX44_RS20145 or (HLX44_RS02295 and HLX44_RS05430) or (HLX44_RS02295 and HLX44_RS15495) or (HLX44_RS08370 and HLX44_RS15630) or (HLX44_RS15495 and HLX44_RS20145) or (HLX44_RS17880 and HLX44_RS17885) | -
MNXR153416_c2 | MNXM1 + MNXM23 + MNXM739945 → MNXM13 + MNXM622 | cytosol_2 | - | HLX44_RS12195 | -
MNXR153413_c2 | MNXM1 + MNXM738702 + MNXM622 → MNXM5 + MNXM730435 | cytosol_2 | - | - | -
MNXR99609_c2 | MNXM5 + MNXM1 + 2 MNXM169 → MNXM738702 + 2 MNXM178 | cytosol_2 | - | HLX44_RS00800 | -
MNXR104863_c2 | MNXM738068 + MNXM732961 + MNXM178 + MNXM76 → 2 MNXM1 + H2O + MNXM13 + MNXM23 + MNXM107505 + MNXM729302 + MNXM962 + MNXM169 | cytosol_2 | - | HLX44_RS15570 or HLX44_RS17680 | -
MNXR95729_c2 | MNXM1 + MNXM738702 + MNXM1017 → MNXM5 + MNXM3230 | cytosol_2 | - | HLX44_RS00690 or HLX44_RS00695 | -
MNXR192434_c2 | MNXM5 + MNXM1105858 → MNXM1 + MNXM738702 + MNXM1104491 | cytosol_2 | - | HLX44_RS15775 | -
MNXR188641_c2 | H2O + MNXM1104491 → MNXM1 + MNXM734080 | cytosol_2 | - | HLX44_RS05750 or HLX44_RS19670 | -
MNXR96347_c2 | 2 MNXM1 + H2O + MNXM802 → MNXM13 + MNXM729302 + MNXM144 | cytosol_2 | - | HLX44_RS00690 | -
MNXR100086_c2_r | MNXM1 + MNXM738702 + MNXM20 + MNXM729302 → MNXM5 + H2O + MNXM741173 | cytosol_2 | - | HLX44_RS11820 | -
MNXR100086_c2 | MNXM5 + H2O + MNXM741173 → MNXM1 + MNXM738702 + MNXM20 + MNXM729302 | cytosol_2 | - | HLX44_RS04310 | -
MNXR190814_c2 | MNXM1 + H2O + MNXM1103302 → MNXM729302 + MNXM1104823 | cytosol_2 | - | HLX44_RS11675 | -
MNXR188529_c2 | H2O + MNXM1104823 → MNXM9 + MNXM1103104 | cytosol_2 | - | HLX44_RS11740 or HLX44_RS20545 | -
MNXR133772_c2 | MNXM9 + MNXM1103104 → MNXM158 + MNXM1103205 | cytosol_2 | - | - | -
MNXR189820_c2 | MNXM1103205 → MNXM1104056 | cytosol_2 | - | HLX44_RS07895 | -
MNXR189826_c2 | MNXM3 + MNXM1104056 → MNXM1 + MNXM728294 + MNXM1104453 | cytosol_2 | - | HLX44_RS12290 | -
MNXR153056_c2 | MNXM3 + MNXM1104453 → MNXM11 + MNXM728132 | cytosol_2 | - | HLX44_RS08925 | -
MNXR146120_c2 | H2O + MNXM728132 → MNXM1 + MNXM11 + MNXM729421 | cytosol_2 | - | HLX44_RS09365 | -
MNXR96880_c2 | 2 MNXM1 + MNXM735438 + MNXM735625 → 2 H2O + 2 MNXM13 + MNXM351 | cytosol_2 | - | HLX44_RS11280 or (HLX44_RS05800 and HLX44_RS05795 and HLX44_RS05790 and HLX44_RS11750) | -
MNXR146109_c2 | 1.5 MNXM735438 + MNXM351 → 3 H2O + MNXM1108136 | cytosol_2 | - | HLX44_RS06760 | -
MNXR99471_c2 | MNXM1108136 + MNXM726711 → 2 MNXM1 + MNXM249 | cytosol_2 | - | HLX44_RS09045 | -
MNXR190856_c2 | MNXM1 + H2O + MNXM1104207 → MNXM1103104 + MNXM729302 | cytosol_2 | - | HLX44_RS10295 | -
MNXR188986_c2 | MNXM3 + MNXM1103104 → MNXM40333 + MNXM1 + MNXM1104823 | cytosol_2 | - | HLX44_RS10295 | -
MNXR188974_c2 | MNXM3 + MNXM1104823 → MNXM40333 + MNXM1102128 | cytosol_2 | - | HLX44_RS10405 | -
MNXR188501_c2 | MNXM3 + MNXM1102128 → MNXM40333 + MNXM1101474 | cytosol_2 | - | HLX44_RS01260 | -
MNXR144933_c2 | MNXM1 + MNXM1101474 + MNXM1106067 → MNXM11 + MNXM1104754 | cytosol_2 | - | HLX44_RS08760 | -
MNXR152254_c2_r | MNXM1104754 → MNXM1104702 | cytosol_2 | - | HLX44_RS01350 or HLX44_RS07490 | -
MNXR142828_c2 | MNXM883 + MNXM1104702 → MNXM1 + MNXM1102128 + MNXM148234 | cytosol_2 | - | HLX44_RS03495 or HLX44_RS04740 | -
MNXR146332_c2 | MNXM741334 + MNXM1102128 → H2O + MNXM729076 + MNXM572 | cytosol_2 | - | HLX44_RS02325 or HLX44_RS09835 or (HLX44_RS02325 and HLX44_RS09835) | -
MNXR101938_c2 | MNXM3 + MNXM572 → MNXM40333 + MNXM452 | cytosol_2 | - | HLX44_RS01260 | -
MNXR159747_c2 | MNXM40333 + MNXM1093418 → MNXM9 + MNXM1 + MNXM728294 + MNXM10 | cytosol_2 | - | HLX44_RS03645 or HLX44_RS08395 | -
MNXR158951_c2 | MNXM10 + MNXM2604 → MNXM1 + MNXM8 + MNXM1093220 | cytosol_2 | - | - | -
MNXR158951_c2_r | MNXM1 + MNXM8 + MNXM1093220 → MNXM10 + MNXM2604 | cytosol_2 | - | HLX44_RS08240 | -
MNXR100801_c2 | MNXM1 + MNXM10 + MNXM963 → MNXM8 + MNXM1565 | cytosol_2 | - | HLX44_RS09375 | -
MNXR152816_c2 | MNXM8 + MNXM730252 → MNXM1 + MNXM10 + MNXM1104631 | cytosol_2 | - | HLX44_RS13920 or HLX44_RS13925 | -
MNXR100874_c2 | MNXM1 + MNXM10 + MNXM606 → H2O + MNXM8 + MNXM83 | cytosol_2 | - | HLX44_RS15160 and HLX44_RS15155 | -
MNXR100796_c2 | MNXM83 → MNXM132 | cytosol_2 | - | HLX44_RS15150 | -
MNXR100796_c2_r | MNXM132 → MNXM83 | cytosol_2 | - | HLX44_RS15160 and HLX44_RS15155 | -
MNXR188567_c2 | MNXM1103344 + 5 MNXM83 → 5 MNXM11 + MNXM811 | cytosol_2 | - | HLX44_RS08640 or (HLX44_RS18830 and HLX44_RS18835 and HLX44_RS18840 and HLX44_RS18845) | -
MNXR155802_c2 | MNXM8 + MNXM552 + MNXM811 → MNXM11 + MNXM10 + MNXM13 + MNXM2178 | cytosol_2 | - | HLX44_RS07980 and HLX44_RS07985 | -
MNXR101008_c2 | MNXM1 + MNXM10 + MNXM310 → MNXM8 + MNXM909 | cytosol_2 | - | HLX44_RS00445 or HLX44_RS16870 or HLX44_RS22855 | -
MNXR95314_c2 | MNXM8 + MNXM164739 → MNXM1 + MNXM10 + MNXM739105 | cytosol_2 | - | HLX44_RS13920 or HLX44_RS13925 | -
MNXR95713_c2 | MNXM1 + MNXM10 + MNXM909 → MNXM90191 + MNXM8 | cytosol_2 | - | HLX44_RS10415 or HLX44_RS17650 | -
MNXR152821_c2 | MNXM8 + MNXM1104283 → MNXM1 + MNXM10 + MNXM1104173 | cytosol_2 | - | HLX44_RS05415 or HLX44_RS06405 or HLX44_RS14600 | -
MNXR101448_c2 | MNXM10 + MNXM1168 → H2O + MNXM8 + MNXM606 | cytosol_2 | - | - | -
MNXR190573_c2 | MNXM727276 + MNXM8 + MNXM664 → MNXM1 + MNXM1104266 + MNXM10 + MNXM75 | cytosol_2 | - | HLX44_RS15430 or HLX44_RS16625 | -
MNXR101863_c2 | MNXM1 + MNXM10 + MNXM509 → MNXM8 + MNXM223 | cytosol_2 | - | HLX44_RS05565 or HLX44_RS19885 | -
MNXR190634_c2 | MNXM727276 + MNXM8 + MNXM20 → MNXM10 + MNXM13 + MNXM1104774 | cytosol_2 | - | HLX44_RS02060 or HLX44_RS11900 or HLX44_RS19385 | -
MNXR101871_c2 | MNXM1 + MNXM10 + MNXM12236 → MNXM8 + MNXM12233 | cytosol_2 | - | HLX44_RS05565 | -
MNXR95732_c2 | H2O + MNXM8 + MNXM736417 → 2 MNXM1 + MNXM10 + MNXM39 | cytosol_2 | - | HLX44_RS22855 | -
MNXR101872_c2 | MNXM1 + MNXM10 + MNXM232 → MNXM8 + MNXM191 | cytosol_2 | - | none (spontaneous) | -
MNXR191178_c2 | 2 MNXM735438 + MNXM191 → 2 MNXM1 + MNXM232 + 2 MNXM1107906 | cytosol_2 | - | HLX44_RS12645 or HLX44_RS19430 | -
MNXR191196_c2 | 2 MNXM1 + 2 MNXM1107906 → MNXM735438 + MNXM732620 | cytosol_2 | - | HLX44_RS05085 | -
MNXR96455_c2 | 2 MNXM732620 → 2 H2O + MNXM735438 | cytosol_2 | - | HLX44_RS20590 | -
MNXR95149_c2 | H2O + MNXM735438 + MNXM1106 → MNXM310 + MNXM729302 + MNXM732620 | cytosol_2 | - | HLX44_RS14635 | -
MNXR100355_c2 | MNXM310 + MNXM490899 → MNXM1093274 | cytosol_2 | - | HLX44_RS19730 | -
MNXR100353_c2 | H2O + MNXM1093274 → MNXM1 + MNXM731834 + MNXM490899 | cytosol_2 | - | HLX44_RS06845 | -
MNXR97069_c2 | MNXM1 + MNXM854 → H2O + MNXM13 + MNXM770 | cytosol_2 | - | HLX44_RS03030 | -
MNXR97074_c2 | MNXM1 + MNXM20 + MNXM840 → MNXM741173 + MNXM361 | cytosol_2 | - | HLX44_RS21165 | -
MNXR97074_c2_r | MNXM741173 + MNXM361 → MNXM1 + MNXM20 + MNXM840 | cytosol_2 | - | HLX44_RS06795 | -
MNXR155472_c2 | MNXM1 + H2O + MNXM1092497 → MNXM421 + MNXM331 | cytosol_2 | - | HLX44_RS13780 | -
MNXR100288_c2 | MNXM331 → MNXM741173 | cytosol_2 | - | HLX44_RS15200 | -
MNXR95434_c2 | MNXM741173 + MNXM1872 → MNXM20 + MNXM164994 | cytosol_2 | - | HLX44_RS14835 | -
MNXR95477_c2 | H2O + MNXM164994 → MNXM26 + MNXM644 | cytosol_2 | - | HLX44_RS01740 or HLX44_RS06920 or HLX44_RS17575 or HLX44_RS19565 or HLX44_RS19880 | -
MNXR95269_c2 | MNXM3 + MNXM26 → MNXM40333 + MNXM280 | cytosol_2 | - | HLX44_RS09970 or (HLX44_RS15135 and HLX44_RS15130) | -
MNXR95427_c2 | H2O + MNXM280 → MNXM9 + MNXM1 + MNXM26 | cytosol_2 | - | HLX44_RS21165 | -
MNXR190874_c2 | MNXM1 + MNXM529 → MNXM13 + MNXM1106164 | cytosol_2 | - | - | -
MNXR188327_c2 | MNXM1 + MNXM1106164 → MNXM13 + MNXM943 | cytosol_2 | - | HLX44_RS01895 or HLX44_RS09025 or HLX44_RS19115 | -
MNXR145542_c2 | 2 MNXM5 + MNXM3 + 3.5 MNXM735438 + MNXM1093479 + 2 MNXM1106164 + MNXM737787 + MNXM1104965 + MNXM730078 → MNXM40333 + MNXM727276 + MNXM9 + 2 MNXM1 + 2 MNXM738702 + 5 H2O + MNXM13 + MNXM8372 | cytosol_2 | - | HLX44_RS10940 | -
MNXR153304_c2 | MNXM1 + MNXM90512 + MNXM1103718 → MNXM11 + MNXM736325 | cytosol_2 | - | HLX44_RS08310 | -
MNXR102591_c2 | MNXM736325 + MNXM66 → MNXM1 + MNXM1103302 + MNXM5271 | cytosol_2 | - | - | -
MNXR190870_c2 | MNXM3 + MNXM1103302 → MNXM40333 + MNXM1102191 | cytosol_2 | - | - | -
MNXR188503_c2 | MNXM3 + MNXM1102191 → MNXM40333 + MNXM1103718 | cytosol_2 | - | HLX44_RS01260 | -
MNXR190200_c2 | MNXM1 + MNXM1103718 + MNXM731668 → MNXM11 + MNXM1104403 | cytosol_2 | - | HLX44_RS08310 | -
MNXR155303_c2 | MNXM734041 + MNXM1104403 → MNXM1 + MNXM736425 + MNXM1103302 | cytosol_2 | - | HLX44_RS14085 | -
MNXR188531_c2 | H2O + MNXM1103302 → MNXM9 + MNXM1104207 | cytosol_2 | - | HLX44_RS11740 or HLX44_RS20545 | -
MNXR190860_c2 | MNXM3 + MNXM1104207 → MNXM40333 + MNXM1 + MNXM1103302 | cytosol_2 | - | HLX44_RS06790 or HLX44_RS11380 or HLX44_RS19590 | -
MNXR155303_c2_r | MNXM1 + MNXM736425 + MNXM1103302 → MNXM734041 + MNXM1104403 | cytosol_2 | - | HLX44_RS12195 | -
MNXR145988_c2 | MNXM1104403 + MNXM66 → MNXM1 + MNXM1103302 + MNXM734044 | cytosol_2 | - | - | -
MNXR153308_c2 | MNXM1 + MNXM90510 + MNXM1103718 → MNXM11 + MNXM736316 | cytosol_2 | - | HLX44_RS08310 | -
MNXR145990_c2 | MNXM736316 + MNXM66 → MNXM1 + MNXM1103302 + MNXM739994 | cytosol_2 | - | - | -
MNXR153310_c2 | MNXM1 + MNXM1103718 + MNXM737489 → MNXM11 + MNXM736453 | cytosol_2 | - | none (spontaneous) | -
MNXR145992_c2 | MNXM736453 + MNXM66 → MNXM1 + MNXM1103302 + MNXM739997 | cytosol_2 | - | HLX44_RS19435 | -
MNXR153312_c2 | MNXM1 + MNXM1103718 + MNXM90511 → MNXM11 + MNXM736319 | cytosol_2 | - | HLX44_RS01560 or HLX44_RS21695 | -
MNXR102596_c2 | MNXM736319 + MNXM66 → MNXM1 + MNXM1103302 + MNXM5269 | cytosol_2 | - | HLX44_RS01205 or HLX44_RS09370 | -
MNXR153314_c2 | MNXM1 + H2O + MNXM286 → MNXM729302 + MNXM728062 | cytosol_2 | - | HLX44_RS16800 | -
MNXR145805_c2 | H2O + MNXM728062 → MNXM1 + MNXM11 + MNXM1922 | cytosol_2 | - | HLX44_RS18280 | -
MNXR102031_c2 | H2O + MNXM1922 → MNXM9 + MNXM935 | cytosol_2 | - | HLX44_RS11740 | -
MNXR97464_c2 | MNXM3 + MNXM935 → MNXM40333 + MNXM1 + MNXM1922 | cytosol_2 | - | HLX44_RS04955 or (HLX44_RS03015 and HLX44_RS03020 and HLX44_RS03025 and HLX44_RS03010) | -
MNXR155691_c2 | MNXM1 + H2O + MNXM266 → MNXM729302 + MNXM234 | cytosol_2 | - | HLX44_RS12845 | -
MNXR102028_c2 | H2O + MNXM234 → MNXM9 + MNXM492 | cytosol_2 | - | HLX44_RS11740 | -
MNXR97817_c2 | MNXM3 + MNXM492 → MNXM40333 + MNXM1 + MNXM234 | cytosol_2 | - | HLX44_RS06920 or HLX44_RS15380 | -
MNXR97207_c2 | MNXM1 + H2O + MNXM704 → MNXM729302 + MNXM492 | cytosol_2 | - | - | -
MNXR153408_c2 | MNXM9 + MNXM492 → MNXM158 + MNXM1108138 | cytosol_2 | - | HLX44_RS07470 | -
MNXR146101_c2 | MNXM1108138 → MNXM732594 | cytosol_2 | - | HLX44_RS01200 | -
MNXR153400_c2 | MNXM732594 → MNXM75 + MNXM739945 | cytosol_2 | - | HLX44_RS06875 or HLX44_RS17515 or HLX44_RS21385 | -
MNXR144947_c2 | MNXM9 + MNXM8 + MNXM739945 → MNXM1 + MNXM10 + MNXM1108073 | cytosol_2 | - | HLX44_RS13610 | -
MNXR101876_c2 | MNXM1 + MNXM10 + MNXM2178 → MNXM8 + MNXM558 | cytosol_2 | - | HLX44_RS17880 and HLX44_RS17885 | -
MNXR190670_c2 | MNXM1102072 + MNXM558 → MNXM1 + MNXM1102167 + MNXM223 | cytosol_2 | - | HLX44_RS09960 or HLX44_RS12380 | -
MNXR190611_c2 | H2O + MNXM1102167 → MNXM1105760 + MNXM123 | cytosol_2 | - | HLX44_RS13615 | -
MNXR190591_c2 | H2O + MNXM1105760 → MNXM168 + MNXM1108051 | cytosol_2 | - | HLX44_RS02305 | -
MNXR189840_c2 | MNXM3 + MNXM1108051 → MNXM40333 + MNXM1 + MNXM1104056 | cytosol_2 | - | HLX44_RS14840 or HLX44_RS15690 | -